miBC2022_Anaerocaecibacter_muris_CLA_AA_M11-draft (thh32/MiMiC2): chitin derivatives degradation
Organism: an organism or community that the file does not name
5 reactions and 3 genes.

1. N-Acetyl-D-glucosamine-6-phosphate amidohydrolase (rxn01484_c0), EC 3.5.1.25, 3.5.1.80
   H2O + N-Acetyl-D-glucosamine 6-phosphate → Acetate + D-Glucosamine phosphate  (cytosol)
   Genes: NODE_3_length_262420_cov_459.859973_118828_117824

2. N-Acetyl-D-galactosamine 6-phosphate amidohydrolase (rxn03504_c0), EC 3.5.1.25, 3.5.1.80
   H2O + N-Acetyl-D-galactosamine 6-phosphate ⇌ Acetate + D-Galactosamine 6-phosphate  (cytosol)
   Genes: NODE_3_length_262420_cov_459.859973_118828_117824

3. D-glucosamine-6-phosphate aminohydrolase (ketol isomerizing) (rxn00552_c0), EC 3.5.99.6, 5.3.1.10
   H2O + D-Glucosamine phosphate → NH3 + D-fructose-6-phosphate  (cytosol)
   Genes: NODE_9_length_69915_cov_456.240528_57701_56982

4. D-glucosamine-6-phosphate aminohydrolase (ketol isomerizing) (rxn15061_c0), EC 3.5.99.6, 5.3.1.10
   H2O + D-Glucosamine phosphate → NH3 + 6-O-phosphonato-beta-D-fructofuranose  (cytosol)
   Genes: NODE_9_length_69915_cov_456.240528_57701_56982

5. N-Acetyl-D-glucosamine 1-phosphate 1,6-phosphomutase (rxn01505_c0), EC 5.4.2.3, 2.7.5.2
   N-Acetyl-D-glucosamine 6-phosphate ⇌ N-Acetyl-D-glucosamine1-phosphate  (cytosol)
   Genes: NODE_1_length_400106_cov_444.264081_6865_8139